L_lactis_NZ9000 (DriesClose/Validation-PaRMMoSaHN): glycerophosphodiester degradation
Organism: an organism or community that the file does not name
12 reactions and 3 genes.

reaction | equation | compartment | EC | gene rule | PMID
sn-Glycero-3-phosphocholine glycerophosphohydrolase | H2O + Glycerophosphocholine → H+ + Glycerol-3-phosphate + Choline | cytosol | 3.1.4.2 | KDHFCO_00410 or KDHFCO_09875 | -
glycerol-3-phosphate dehydrogenase (menaquinone 7) | Glycerol-3-phosphate + Menaquinone 7 → Glycerone-phosphate + mql7 | cytosol | 1.1.5.3 | KDHFCO_05760 | -
sn-glycerol 3-phosphate:ubiquinone-8 oxidoreductase | Glycerol-3-phosphate + Ubiquinone-8 → Glycerone-phosphate + Ubiquinol-8 | cytosol | 1.1.5.3 | KDHFCO_05760 | -
glycerol-3-phosphate dehydrogenase (menaquinone-8) | Glycerol-3-phosphate + Menaquinone 8 → Glycerone-phosphate + Menaquinol 8 | cytosol | 1.1.5.3 | KDHFCO_05760 | -
anaerobic glycerol-3-phosphate dehydrogenase | Glycerol-3-phosphate + 2-Demethylmenaquinone 8 → Glycerone-phosphate + 2-Demethylmenaquinol 8 | cytosol | 1.1.5.3 | KDHFCO_05760 | -
glycerol-3-phosphate dehydrogenase (methylmenaquinone 7) | Glycerol-3-phosphate + methylmenaquinone 7 → Glycerone-phosphate + methymenaquinol 7 | cytosol | 1.1.5.3 | KDHFCO_05760 | -
sn-glycerol 3-phosphate:ubiquinone oxidoreductase | Glycerol-3-phosphate + Q → Glycerone-phosphate + QH2 | cytosol | 1.1.5.3 | KDHFCO_05760 | -
sn-glycerol 3-phosphate:quinone oxidoreductase | Glycerol-3-phosphate + Chinone → Glycerone-phosphate + Quinol | cytosol | 1.1.5.3 | KDHFCO_05760 | -
1-(sn-glycero-3-phospho)-1D-myo-inositol glycerophosphohydrolase | H2O + sn-glycero-3-Phospho-1-inositol → H+ + Glycerol-3-phosphate + L-Inositol | cytosol | 3.1.4.46 | KDHFCO_00410 | -
sn-Glycero-3-phosphoethanolamine glycerophosphohydrolase | H2O + Glycerophosphoethanolamine → H+ + Glycerol-3-phosphate + Aminoethanol | cytosol | 3.1.4.2 | KDHFCO_00410 or KDHFCO_09875 | -
Glycerophosphodiester phosphodiesterase (Glycerophosphoserine) | H2O + Glycerophosphoserine → H+ + L-Serine + Glycerol-3-phosphate | cytosol | 3.1.4.46 | KDHFCO_00410 | -
Glycerophosphodiester phosphodiesterase (Glycerophosphoglycerol) | H2O + Glycerophosphoglycerol → H+ + Glycerol-3-phosphate + Glycerol | cytosol | 3.1.4.46 | KDHFCO_00410 | -

Genes: KDHFCO_00410, KDHFCO_09875, KDHFCO_05760